One subsystem of 16bestgem Phaeodactylum tricornutum, a genome-scale metabolic model of Phaeodactylum tricornutum: 3 reactions and 11 genes.

- dioxygen [cytosol] + 4 a reduced cytochrome c6 [cytosol] + 8 H+ [cytosol] -> 4 H+ [extracellular] + 4 an oxidized cytochrome c6 [cytosol] + 2 H2O [cytosol]. RXN-21237, encoded by (PHATRDRAFT_bd1384) or (PHATRDRAFT_21354) or (PHATRDRAFT_11016) or (PHATRDRAFT_46187).
- 2 an oxidized cytochrome c6 [cytosol] + a plastoquinol [cytosol] + 2 H+ [extracellular] -> 4 H+ [cytosol] + 2 a reduced cytochrome c6 [cytosol] + a plastoquinone [cytosol]. RXN1YI0-20, encoded by (PHATR_13358 and PHATR_46657) or (PHATR_13358).
- succinate [extracellular] + a plastoquinone [cytosol] -> a plastoquinol [cytosol] + fumarate [extracellular]. succinate dehydrogenase flavoprotein, encoded by (PHATRDRAFT_30807) or (PHATR_41812) or (PHATRDRAFT_52539) or (PHATR_18516) or (PHATRDRAFT_51720).

Genes: PHATRDRAFT_bd1384, PHATRDRAFT_21354, PHATRDRAFT_11016, PHATRDRAFT_46187, PHATRDRAFT_30807, PHATR_41812, PHATRDRAFT_52539, PHATR_18516, PHATRDRAFT_51720, PHATR_13358, PHATR_46657

Subsystem: succinate to chytochrome c oxidase via cytochrome c6